Histidine metabolism in Bacteroides vulgatus ATCC 8482
Subsystem of EMBL GEMs Bacteroides vulgatus ATCC 8482, a genome-scale metabolic model of Bacteroides vulgatus ATCC 8482. It holds 14 reactions and 13 genes.
The model file names no subsystems; reactions are grouped by the subsystem or pathway that their identifiers have in BiGG, VMH, KEGG or MetaCyc, so a group may be only a fragment of its pathway.

1. N-Formyl-L-glutamate amidohydrolase, EC 3.5.1.68
   H2O + N-Formyl-L-glutamate => Formate + L-Glutamate + 2 H+  (cytosol)

2. Histidinol-phosphate transaminase, EC 2.6.1.9
   L-Glutamate + 3-(Imidazol-4-yl)-2-oxopropyl phosphate => 2-Oxoglutarate + L-Histidinol phosphate  (cytosol)
   Genes: hisC

3. Histidinol-phosphatase, EC 3.1.3.15
   H2O + L-Histidinol phosphate => L-Histidinol + Phosphate  (cytosol)
   Genes: BVU_RS16715 or hisB

4. Histidinol dehydrogenase, EC 1.1.1.23
   H2O + L-Histidinol + 2 NAD+ => 3 H+ + L-Histidine + 2 NADH  (cytosol)
   Genes: hisD

5. Histidase r, EC 4.3.1.3
   L-Histidine => Ammonium + Urocanate  (cytosol)
   Genes: WP_005844355.1 or hutH

6. Urocanase, EC 4.2.1.49
   H2O + Urocanate => 4-Imidazolone-5-propanoate  (cytosol)
   Genes: BVU_RS01700

7. Imidazolonepropionase, EC 3.5.2.7
   H2O + 4-Imidazolone-5-propanoate => H+ + N-Formimidoyl-L-glutamate  (cytosol)
   Genes: hutI

8. Phosphoribosylpyrophosphate synthetase, EC 2.7.6.1
   ATP + Alpha-D-Ribose 5-phosphate <=> AMP + H+ + 5-Phospho-alpha-D-ribose 1-diphosphate  (cytosol)
   Genes: BVU_RS17830

9. ATP phosphoribosyltransferase, EC 2.4.2.17
   ATP + 5-Phospho-alpha-D-ribose 1-diphosphate => Diphosphate + 1-(5-Phosphoribosyl)-ATP  (cytosol)
   Genes: hisG

10. Phosphoribosyl-ATP pyrophosphatase, EC 3.6.1.31
   H2O + 1-(5-Phosphoribosyl)-ATP => H+ + Diphosphate + 1-(5-Phosphoribosyl)-AMP  (cytosol)
   Genes: hisIE

11. Phosphoribosyl-AMP cyclohydrolase, EC 3.5.4.19
   H2O + 1-(5-Phosphoribosyl)-AMP => 1-(5-Phosphoribosyl)-5-[(5-phosphoribosylamino)methylideneamino]imidazole-4-carboxamide  (cytosol)
   Genes: hisIE

12. 1-(5-phosphoribosyl)-5-[(5-phosphoribosylamino)methylideneamino)imidazole-4-carboxamide isomerase, EC 5.3.1.16
   1-(5-Phosphoribosyl)-5-[(5-phosphoribosylamino)methylideneamino]imidazole-4-carboxamide <=> 5-[(5-phospho-1-deoxyribulos-1-ylamino)methylideneamino]-1-(5-phosphoribosyl)imidazole-4-carboxamide  (cytosol)
   Genes: hisA

13. Imidazole-glycerol-3-phosphate synthase, EC 4.1.3.-
   L-Glutamine + 5-[(5-phospho-1-deoxyribulos-1-ylamino)methylideneamino]-1-(5-phosphoribosyl)imidazole-4-carboxamide => 5-Amino-1-(5-Phospho-D-ribosyl)imidazole-4-carboxamide + D-erythro-1-(Imidazol-4-yl)glycerol 3-phosphate + L-Glutamate + H+  (cytosol)
   Genes: hisF

14. Imidazoleglycerol-phosphate dehydratase, EC 4.2.1.19
   D-erythro-1-(Imidazol-4-yl)glycerol 3-phosphate => H2O + 3-(Imidazol-4-yl)-2-oxopropyl phosphate  (cytosol)
   Genes: hisB